Fatty acid biosynthesis in Pseudomonas aeruginosa UCBPP-PA14
Subsystem of Pseudomonas aeruginosa UCBPP-PA14 MUC5B (ccomee/python-file), a genome-scale metabolic model of Pseudomonas aeruginosa UCBPP-PA14. It holds 49 reactions and 14 genes.

- Octadecenoyl-ACP + 1-octadecanoyl-sn-glycerol 3-phosphate → pa180181 + ACP in the cytosol. PA180181S (EC 2.3.1.51), encoded by PA14_00060 or PA14_31750. *PY 04/15/14 Added for the biomass production of clpn190cyc. Taken from Burk. Genes are orthologs from Burk. Closest match to BCAL3137 was PA4351 with E-value of 2E-35, so excluded that one.
- pa180181 + CTP → CDP-pa180181 + PPi in the cytosol. CDP-diacylglycerol synthetase (n-C18:0 18:1) (EC 2.7.7.41), encoded by cdsA [PA14_17120] or cdsA [PA14_31760]. *PY 04/15/14 Added for the biomass production of clpn190cyc. Taken from Burk. Genes are orthologs from Burk.
- CDP-pa180181 + L-Serine → ps180181 + CMP + H+ in the cytosol. Phosphatidylserine syntase (n-C18:0 18:1) (EC 2.7.8.8), encoded by pssA [PA14_62120]. *PY 04/15/14 Added for the biomass production of PE190cyc. Taken from Burk. Gene is ortholog from Burk.
- Acetyl-CoA + ACP → CoA + Acetyl-ACP in the cytosol. Acetyl-CoA ACP transacylase (EC 2.3.1.179, 2.3.1.180, 2.3.1.38, 2.3.1.41, 2.3.1.85, 2.3.1.86), encoded by (fabH2 [PA14_20950] and fabF2 [PA14_46490]) or (fabF1 [PA14_25690] and fabH2 [PA14_20950]). *JAB 12/12/13 - req. for cpd15531[c] synthesis, direct translation from Burk for lipid pathway GPRs, needs curation based on literature, originally from iPY1537: PA3333 leq BCAL0992 (1e-55),PA2965 leq BCAL0996 (1e-128), PA1373 leq BCAL2874 and BCAL2878))
- H+ + Malonyl-acyl-carrierprotein- + Acetyl-ACP → CO2 + Acetoacetyl-ACP + ACP in the cytosol. Beta-ketoacyl-ACP synthase (EC 2.3.1.179, 2.3.1.180, 2.3.1.41, 2.3.1.85, 2.3.1.86), encoded by PA14_68360 or fabF1 [PA14_25690] or fabB [PA14_43690].
- NADPH + H+ + Acetoacetyl-ACP → NADP + (R)-3-Hydroxybutanoyl-[acyl-carrier protein] in the cytosol. (3R)-3-Hydroxybutanoyl-[acyl-carrier protein]:NADP+ oxidoreductase (EC 1.1.1.100, 2.3.1.85, 2.3.1.86), encoded by fabG [PA14_25660]. *JAB 06/20/14 - cleaned up GPR (was (PA2967 or (PA1827 or PA4148 or PA4162 or PA3106 or PA4786 or PA5524)), don't see need for generic reductases) - redox curation, PA2967 is fabG, nadp specific
- (R)-3-Hydroxybutanoyl-[acyl-carrier protein] → H2O + But-2-enoyl-[acyl-carrier protein] in the cytosol. (3R)-3-Hydroxybutanoyl-[acyl-carrier-protein] hydro-lyase (EC 4.2.1.58), encoded by fabA [PA14_43680] or fabZ [PA14_17190].
- NADH + H+ + But-2-enoyl-[acyl-carrier protein] → NAD + Butyryl-ACP in the cytosol. Butyryl-[acyl-carrier protein]:malonyl-CoA C-acyltransferase (EC 1.3.1.9, 2.3.1.86), encoded by fabI [PA14_41170]. *JAB 06/22/14 - fabI (nad specific)
- H+ + Butyryl-ACP + Malonyl-acyl-carrierprotein- → CO2 + 3-Oxohexanoyl-[acp] + ACP in the cytosol. Butyryl-[acyl-carrier protein]:malonyl-[acyl-carrier-protein]C-acyltransferase (decarboxylating) (EC 2.3.1.41, 2.3.1.85, 2.3.1.86, 2.3.1.179, 2.3.1.180), encoded by fabB [PA14_43690].
- NADPH + H+ + 3-Oxohexanoyl-[acp] → NADP + D-3-Hydroxyhexanoyl-[acp] in the cytosol. (3R)-3-Hydroxyhexanoyl-[acyl-carrier-protein]:NADP+ oxidoreductase (EC 1.1.1.100, 2.3.1.85, 2.3.1.86), encoded by fabG [PA14_25660]. *JAB 06/20/14 - cleaned up GPR (was (PA2967 or (PA1827 or PA4148 or PA4162 or PA3106 or PA4786 or PA5524)), don't see need for generic reductases) - redox curation, PA2967 is fabG, nadp specific
- D-3-Hydroxyhexanoyl-[acp] → H2O + (2E)-Hexenoyl-[acp] in the cytosol. (3R)-3-Hydroxybutanoyl-[acyl-carrier-protein] hydro-lyase (EC 2.3.1.85, 2.3.1.86, 4.2.1.58), encoded by fabA [PA14_43680] or fabZ [PA14_17190].
- NADH + H+ + (2E)-Hexenoyl-[acp] → NAD + Hexanoyl-ACP in the cytosol. Enoyl-[acyl-carrier-protein] reductase (NADH) (n-C6:0) (EC 1.3.1.9, 2.3.1.-, 2.3.1.86), encoded by fabI [PA14_41170]. *JAB 06/22/14 - fabI (nad specific)
- H+ + Hexanoyl-ACP + Malonyl-acyl-carrierprotein- → CO2 + 3-oxooctanoyl-acp + ACP in the cytosol. Hexanoyl-[acyl-carrier protein]:malonyl-[acyl-carrier-protein] C-acyltransferase (EC 2.3.1.41, 2.3.1.85, 2.3.1.86, 2.3.1.179, 2.3.1.180), encoded by fabB [PA14_43690].
- NADPH + H+ + 3-oxooctanoyl-acp → NADP + (R)-3-Hydroxyoctanoyl-[acyl-carrier protein] in the cytosol. (3R)-3-Hydroxyoctanoyl-[acyl-carrier-protein]:NADP+ oxidoreductase (EC 1.1.1.100, 2.3.1.85, 2.3.1.86), encoded by fabG [PA14_25660]. *JAB 06/20/14 - cleaned up GPR (was (PA2967 or (PA1827 or PA4148 or PA4162 or PA3106 or PA4786 or PA5524)), don't see need for generic reductases) - redox curation, PA2967 is fabG, nadp specific
- (R)-3-Hydroxyoctanoyl-[acyl-carrier protein] → H2O + (2E)-Octenoyl-[acp] in the cytosol. (3R)-3-Hydroxybutanoyl-[acyl-carrier-protein] hydro-lyase (EC 2.3.1.85, 2.3.1.86, 4.2.1.58, 4.2.1.59, 4.2.1.61), encoded by fabA [PA14_43680] or fabZ [PA14_17190].
- NADH + H+ + (2E)-Octenoyl-[acp] → NAD + Octanoyl-ACP in the cytosol. Enoyl-[acyl-carrier-protein] reductase (NADH) (n-C8:0) (EC 1.3.1.9, 2.3.1.-, 2.3.1.86), encoded by fabI [PA14_41170]. *JAB 06/22/14 - fabI (nad specific); JAB 01/31/14 - switched reaction directionality syntax, function still matches SEED/MetaCyc
- H+ + Octanoyl-ACP + Malonyl-acyl-carrierprotein- → CO2 + 3-oxodecanoyl-acp + ACP in the cytosol. Octanoyl-[acyl-carrier protein]:malonyl-[acyl-carrier-protein]   C-acyltransferase (decarboxylating) (EC 2.3.1.41, 2.3.1.85, 2.3.1.86, 2.3.1.179, 2.3.1.180), encoded by fabB [PA14_43690].
- NADPH + H+ + 3-oxodecanoyl-acp → NADP + (R)-3-Hydroxydecanoyl-[acyl-carrier protein] in the cytosol. (3R)-3-Hydroxydecanoyl-[acyl-carrier-protein]:NADP+ oxidoreductase (EC 1.1.1.100, 2.3.1.85, 2.3.1.86), encoded by fabA [PA14_43680].
- (R)-3-Hydroxydecanoyl-[acyl-carrier protein] → H2O + (2E)-Decenoyl-[acp] in the cytosol. (3R)-3-Hydroxybutanoyl-[acyl-carrier-protein] hydro-lyase (EC 2.3.1.85, 2.3.1.86, 4.2.1.58, 4.2.1.60, 4.2.1.61), encoded by fabZ [PA14_17190] or fabA [PA14_43680].
- NADH + H+ + (2E)-Decenoyl-[acp] → NAD + Decanoyl-ACP in the cytosol. Decanoyl-[acyl-carrier protein]:malonyl-CoA  C-acyltransferase (EC 1.3.1.9, 2.3.1.86), encoded by fabI [PA14_41170]. *JAB 06/22/14 - fabI (nad specific)
- H+ + Decanoyl-ACP + Malonyl-acyl-carrierprotein- → CO2 + 3-oxododecanoyl-acp + ACP in the cytosol. Decanoyl-[acyl-carrier protein]:malonyl-[acyl-carrier-protein] C-acyltransferase (EC 2.3.1.41, 2.3.1.85, 2.3.1.86, 2.3.1.179, 2.3.1.180), encoded by fabB [PA14_43690].
- NADPH + H+ + 3-oxododecanoyl-acp → NADP + D-3-Hydroxydodecanoyl-[acp] in the cytosol. (3R)-3-Hydroxydodecanoyl-[acyl-carrier-protein]:NADP+ oxidoreductase (EC 1.1.1.100, 2.3.1.85, 2.3.1.86), encoded by fabG [PA14_25660]. *JAB 06/20/14 - cleaned up GPR (was (PA2967 or (PA1827 or PA4148 or PA4162 or PA3106 or PA4786 or PA5524)), don't see need for generic reductases) - redox curation, PA2967 is fabG, nadp specific
- D-3-Hydroxydodecanoyl-[acp] → H2O + (2E)-Dodecenoyl-[acp] in the cytosol. (3R)-3-Hydroxybutanoyl-[acyl-carrier-protein] hydro-lyase (EC 2.3.1.85, 2.3.1.86, 4.2.1.58, 4.2.1.60, 4.2.1.61), encoded by fabZ [PA14_17190] or fabA [PA14_43680].
- NADH + H+ + (2E)-Dodecenoyl-[acp] → NAD + Dodecanoyl-ACP in the cytosol. Dodecanoyl-[acyl-carrier protein]: malonyl-CoA  C-acyltransferase (EC 1.3.1.9, 2.3.1.86), encoded by fabI [PA14_41170]. *JAB 06/22/14 - fabI (nad specific)
- H+ + Dodecanoyl-ACP + Malonyl-acyl-carrierprotein- → CO2 + 3-oxotetradecanoyl-acp + ACP in the cytosol. Dodecanoyl-[acyl-carrier-protein]:malonyl-[acyl-carrier-protein]  C-acyltransferase (EC 2.3.1.41, 2.3.1.85, 2.3.1.86, 2.3.1.179, 2.3.1.180), encoded by fabB [PA14_43690].
- NADPH + H+ + 3-oxotetradecanoyl-acp → NADP + HMA in the cytosol. 3R)-3-Hydroxytetradecanoyl-[acyl-carrier-protein]:NADP+ oxidoreductase (EC 1.1.1.100, 2.3.1.85, 2.3.1.86), encoded by fabG [PA14_25660]. *JAB 06/22/14 - PA2967 is fabG (nadp specific)
- HMA → H2O + Tetradecenoyl-ACP in the cytosol. (3R)-3-Hydroxypalmitoyl-[acyl-carrier-protein] hydro-lyase, encoded by fabA [PA14_43680] or fabZ [PA14_17190]. *ASB 03/25/14 - tentative subsystem assigment
- NADH + H+ + Tetradecenoyl-ACP → NAD + Myristoyl-ACP in the cytosol. Myristoyl-[acyl-carrier protein] synthase, encoded by fabI [PA14_41170]. *JAB 06/22/14 - fabI (nad specific); ASB 03/25/14 - tentative subsystem assignment
- H+ + Myristoyl-ACP + Malonyl-acyl-carrierprotein- → CO2 + 3-oxohexadecanoyl-acp + ACP in the cytosol. Tetradecanoyl-[acyl-carrier-protein]:malonyl-[acyl-carrier-protein]  C-acyltransferase (EC 2.3.1.41, 2.3.1.85, 2.3.1.86, 2.3.1.179, 2.3.1.180), encoded by fabB [PA14_43690].
- NADPH + H+ + 3-oxohexadecanoyl-acp → NADP + R-3-hydroxypalmitoyl-acyl-carrierprotein- in the cytosol. (3R)-3-Hydroxypalmitoyl-[acyl-carrier-protein]:NADP+ oxidoreductase (EC 1.1.1.100, 2.3.1.85, 2.3.1.86), encoded by fabG [PA14_25660]. *JAB 06/22/14 - PA2967 is fabG (nadp specific)
- R-3-hydroxypalmitoyl-acyl-carrierprotein- → H2O + Hexadecenoyl-ACP in the cytosol. (3R)-3-Hydroxypalmitoyl-[acyl-carrier-protein] hydro-lyase (EC 2.3.1.85, 2.3.1.86, 4.2.1.59), encoded by fabA [PA14_43680] or fabZ [PA14_17190]. *ASB 02/18/14 - PA1610 and PA3645 have overlapping substrate specificity.
- NADH + H+ + Hexadecenoyl-ACP → NAD + Palmitoyl-ACP in the cytosol. Hexadecanoyl-[acyl-carrier protein]:malonyl-CoA  C-acyltransferase, encoded by fabI [PA14_41170]. *JAB 06/22/14 - fabI (nad specific); ASB 03/25/14 - tentative subsystem assignment; JAB 01/31/14 - swapped reaction direction syntax, functionality same as in SEED/MetaCy
- H+ + Malonyl-acyl-carrierprotein- + Palmitoyl-ACP → CO2 + ACP + 3-Oxostearoyl-[acp] in the cytosol. Hexadecanoyl-[acyl-carrier-protein]:malonyl-[acyl-carrier-protein]  C-acyltransferase, encoded by fabB [PA14_43690]. *ASB 03/25/14 - tentative subsystem assignment; JAB 01/31/14 - changed bounds to match other related reactions
- Malonyl-CoA + ACP → CoA + Malonyl-acyl-carrierprotein- in the cytosol. Malonyl-CoA-ACP transacylase (EC 2.3.1.0, 2.3.1.39, 2.3.1.85, 2.3.1.86), encoded by fabD [PA14_25650].
- H+ + Malonyl-acyl-carrierprotein- + Hexadecenoyl-ACP → CO2 + ACP + 3-oxo-cis-vacc-11-enoyl-[acyl-carrier protein] in the cytosol. 3-oxoacyl-[acyl-carrier-protein] synthase (n-C18:1) (EC 2.3.1.41), encoded by (fabH2 [PA14_20950] and fabF2 [PA14_46490]) or (fabF1 [PA14_25690] and fabH2 [PA14_20950]). *JAB 12/13/13 - req. for cpd15534[c] synthesis, direct translation from Burk for lipid pathway GPRs, needs curation based on literature, switched rPY00158 for rxn08002, originally PA3333 leq BCAL0992 (1e-55),PA2965 leq BCAL0996 (1e-128), PA1373 leq BCAL2874 and BCAL2878))
- NADPH + H+ + 3-oxo-cis-vacc-11-enoyl-[acyl-carrier protein] → NADP + (R)-3-hydroxy-cis-vacc-11-enoyl-[acyl-carrier protein] in the cytosol. 3-oxoacyl-[acyl-carrier-protein] reductase (n-C18:1) (EC 1.1.1.100), encoded by fabG [PA14_25660]. *JAB 12/13/13 - req. for cpd15534[c] synthesis, direct translation from Burk for lipid pathway GPRs, needs curation based on literature, switched rPY00157 for rxn07993, originally (BCAL0846 - PA2967, 1e-35, fabG) or (BCAL0994 - PA2967, 2e-75, fabG) or (BCAL1151 - PA4089, 1e-29, not included) or (BCAL1425 - PA2142, 5e-28, not included) or (BCAL2386 - PA1344, 4e-31) or (BCAL2624 - PA1649, 5e-34) or (BCAL2689 - PA1470, 1e-62) or (BCAM0640 - PA2967, 3e-24) or (BCAM1625 - PA1649, 4e-19) or (BCAM1949 - PA1827, 9e-65) or (BCAM2001 - PA4089, 4e-62, 3-ketoacyl-ACP reductase) or (BCAM2283 - PA5521, 1e-2
- (R)-3-hydroxy-cis-vacc-11-enoyl-[acyl-carrier protein] → H2O + trans-3-cis-11-vacceoyl-[acyl-carrier protein] in the cytosol. 3-hydroxyacyl-[acyl-carrier-protein] dehydratase (n-C18:1) (EC 4.2.1.0), encoded by fabZ [PA14_17190]. *JAB 12/13/13 - req. for cpd15534[c] synthesis, direct translation from Burk for lipid pathway GPRs, needs curation based on literature, switched rPY00156 for rxn07980, originally BCAL2080 - 4e-28
- H+ + hexadecanoyl-acp + Malonyl-acyl-carrierprotein- → CO2 + ACP + 3-Oxooctodecanoyl-ACP in the cytosol. 3-Oxooctodecanoyl-ACP:malonyl-[acyl-carrier-protein] C-acyltransferase (decarboxylating) (EC 2.3.1.0), encoded by fabB [PA14_43690]. *JAB 12/19/13 - fatty acid and lipid pathways from Burk mods, GPRs double checked by JAB
- NADPH + H+ + 3-Oxooctodecanoyl-ACP → NADP + 3-Hydroxyoctodecanoyl-ACP in the cytosol. 3-Hydroxyoctodecanoyl-ACP:NADP+ oxidoreductase (EC 1.1.1.0), encoded by fabG [PA14_25660]. *JAB 02/19/14 - PA2967 is fabG (nadp specific), PA4389 is not annotated but a good match to PA2967 and apparently essential. Removing PA4389 for now because PA2967 is the canonical gene performing this function and has been studied, Other genes removed include: (PA1827) or (PA4089) or (PA2142) or (PA5524) *JAB 12/19/13 - fatty acid and lipid pathways from Burk mods, GPRs double checked by JAB
- 3-Hydroxyoctodecanoyl-ACP → H2O + trans-Octodec-2-enoyl-ACP in the cytosol. trans-Octodec-2-enoyl-ACP hydro-lyase (EC 4.2.1.0), encoded by fabZ [PA14_17190]. *JAB 12/19/13 - fatty acid and lipid pathways from Burk mods, GPRs double checked by JAB
- NADH + H+ + trans-Octodec-2-enoyl-ACP → NAD + Octodecanoyl-ACP in the cytosol. trans-Octodec-2-enoyl-ACP:NAD+ oxidoreductase (A-specific) (EC 1.3.1.0), encoded by fabI [PA14_41170]. *JAB 06/22/14 - fabI (nad specific); JAB 12/19/13 - fatty acid and lipid pathways from Burk mods, GPRs double checked by JAB
- CoA + Octodecanoyl-ACP + H+ → strcoa + ACP in the cytosol. stearyl-ACP:[acyl-carrier-protein] transferase (EC 2.3.1.3), encoded by fabD [PA14_25650]. *JAB 12/19/13 - fatty acid and lipid pathways from Burk mods, GPRs double checked by JAB
- Hexadecenoyl-ACP + 1-hexadecanoyl-sn-glycerol 3-phosphate → pa160161 + ACP in the cytosol. PA160161S (EC 2.3.1.51), encoded by PA14_00060 or PA14_31750. *PY 04/15/14 Added for the biomass production of clpn170cyc. Taken from Burk. Genes are orthologs from Burk. Closest match to BCAL3137 was PA4351 with E-value of 2E-35, so excluded that one.
- pa160161 + CTP → CDP-pa160161 + PPi in the cytosol. CDP-diacylglycerol synthetase (n-C16:0 16:1) (EC 2.7.7.41), encoded by cdsA [PA14_17120] or cdsA [PA14_31760]. *PY 04/15/14 Added for the biomass production of clpn170cyc. Taken from Burk. Genes are orthologs from Burk.
- CDP-pa160161 + L-Serine → ps160161 + CMP + H+ in the cytosol. Phosphatidylserine syntase (n-C16:0 16:1) (EC 2.7.8.8), encoded by pssA [PA14_62120]. *PY 04/15/14 Added for the biomass production of PE170cyc. Taken from Burk. Gene is ortholog from Burk.
- R-3-hydroxypalmitoyl-acyl-carrierprotein- → H2O + (2E)-Hexadecenoyl-[acp] in the cytosol. (3R)-3-Hydroxypalmitoyl-[acyl-carrier-protein] hydro-lyase (EC 2.3.1.85, 2.3.1.86, 4.2.1.61), encoded by fabZ [PA14_17190]. *JAB 12/12/13 - req. for cpd15531[c] synthesis, direct translation from Burk for lipid pathway GPRs, needs curation based on literature, originally BCAL2080
- NADH + H+ + (2E)-Hexadecenoyl-[acp] → NAD + hexadecanoyl-acp in the cytosol. Hexadecanoyl-[acyl-carrier protein]:malonyl-CoA (EC 1.3.1.9, 2.3.1.86), encoded by fabI [PA14_41170]. *JAB 06/22/14 - fabI (nad specific); JAB 12/19/13 - fatty acid and lipid pathways from Burk mods, GPRs double checked by JAB
- (3R)-3-Hydroxyoctadecanoyl-[acyl-carrier protein] → H2O + trans-octadec-2-enoyl-[acyl-carrier protein] in the cytosol. (3R)-3-Hydroxyoctadecanoyl-[acyl-carrier-protein] hydro-lyase, encoded by fabA [PA14_43680] or fabZ [PA14_17190]. *ASB 03/25/14 - tentative subsystem assigment
- NADH + H+ + trans-octadec-2-enoyl-[acyl-carrier protein] → NAD + Octadecanoyl-ACP in the cytosol. enoyl-[acyl-carrier-protein] reductase (NADH) (n-C18:0) (EC 1.3.1.9), encoded by fabI [PA14_41170]. *JAB 06/22/14 - fabI (nad specific);ASB 03/25/14 - tentative subsystem assignment

Genes: fabA, fabI, fabG, fabH2, fabF2, fabF1, fabZ, PA14_00060, PA14_31750, cdsA, PA14_68360, fabB, fabD, pssA